KBase model GCF_000317695.1: Cofactor and Prosthetic Group Biosynthesis
Organism: Anabaena cylindrica PCC 7122
6 reactions and 11 genes.
The model file names no subsystems; reactions are grouped by the subsystem or pathway that their identifiers have in BiGG, VMH, KEGG or MetaCyc, so a group may be only a fragment of its pathway.

reaction | equation | compartment | EC | gene rule | PMID
rxn08180_c0: Biotin synthase | S-Adenosyl-L-methionine + S + Dethiobiotin → L-Methionine + H+ + BIOT + 5'-Deoxyadenosine | cytosol | 2.8.1.6 | ANACY_RS16640 | -
rxn05293_c0: 2C-methyl-D-erythritol 2,4 cyclodiphosphate dehydratase | NADH + H+ + 2-C-methyl-D-erythritol2-4-cyclodiphosphate → H2O + NAD + 1-Hydroxy-2-methyl-2-butenyl 4-diphosphate | cytosol | - | ANACY_RS09995 | -
rxn09310_c0: thiazole phosphate synthesis | ATP + L-Tyrosine + L-Cysteine + 1-deoxy-D-xylulose5-phosphate → H2O + CO2 + PPi + AMP + L-Alanine + 2 H+ + 4-Methyl-5--2-phosphoethyl-thiazole + 4-Hydroxy-benzylalcohol | cytosol | - | ANACY_RS01180 and ANACY_RS16735 and ANACY_RS05450 and ANACY_RS09915 and ANACY_RS08495 and ANACY_RS04470 and ANACY_RS12135 and ANACY_RS22865 | -
rxn04046_c0: Cobalt-precorrin-2 C(20)-methyltransferase | S-Adenosyl-L-methionine + 2 H+ + Cobalt-precorrin 2 ⇌ S-Adenosyl-homocysteine + Cobalt-precorrin 3 | cytosol | 2.1.1.151 | ANACY_RS25350 | -
rxn08131_c0: 4-amino-2-methyl-5-phosphomethylpyrimidine synthetase | H2O + NAD + AIR → NADH + 2 Formate + 4 H+ + 4-Amino-5-phosphomethyl-2-methylpyrimidine | cytosol | - | - | -
rxn10094_c0: S-adenosylmethione:2-demethylmenaquinone methyltransferase | S-Adenosyl-L-methionine + 2-Demethylmenaquinone 8 → S-Adenosyl-homocysteine + H+ + Menaquinone 8 | cytosol | - | - | -

Genes: ANACY_RS16640, ANACY_RS09995, ANACY_RS01180, ANACY_RS16735, ANACY_RS05450, ANACY_RS09915, ANACY_RS08495, ANACY_RS04470, ANACY_RS12135, ANACY_RS22865, ANACY_RS25350